One subsystem of SRR9220050.asm1 (Gibbons-Lab/2021_microbiome_course_data), a genome-scale metabolic model of an organism or community that the file does not name: 8 reactions and 8 genes.
The model file names no subsystems; reactions are grouped by the subsystem or pathway that their identifiers have in BiGG, VMH, KEGG or MetaCyc, so a group may be only a fragment of its pathway.

1. Anthranilate synthase 2, EC 4.1.3.27
   Chorismate + Ammonium → Anthranilate + H2O + H+ + Pyruvate  (cytosol)
   Genes: k141_212_23 or k141_291_7 or (k141_212_23 and k141_291_7) or (k141_291_6 and k141_291_7)

2. Prephenate transaminase
   L-Glutamate + H+ + Prephenate ⇌ L-Arogenate + 2-Oxoglutarate  (cytosol)
   Genes: k141_68_19

3. L-Arogenate hydro-lyase, EC 4.2.1.51, 4.2.1.91
   L-Arogenate → CO2 + H2O + L-Phenylalanine  (cytosol)
   Genes: k141_59_32

4. Phenylalanine racemase
   L-Phenylalanine ⇌ D-phenylalanine + 2 H+  (cytosol)

5. Quinate dehydrogenase  pyrroloquinoline quinone, EC 1.1.5.8, 1.1.99.25
   Pyrroloquinoline-quinone + Quinate ⇌ 3-Dehydroquinate + Reduced pyrroloquinoline-quinone  (cytosol)
   Genes: k141_283_13

6. Quinate dehydrogenase  NADP
   Nicotinamide adenine dinucleotide phosphate + Quinate ⇌ 3-Dehydroquinate + H+ + Nicotinamide adenine dinucleotide phosphate - reduced  (cytosol)
   Genes: k141_178_45

7. QSDH
   Pyrroloquinoline-quinone + Shikimate ⇌ 3-Dehydroshikimate + Reduced pyrroloquinoline-quinone  (cytosol)
   Genes: k141_283_13

8. SKDH_1
   3-Dehydroshikimate + H+ + Nicotinamide adenine dinucleotide - reduced → Nicotinamide adenine dinucleotide + Shikimate  (cytosol)
   Genes: k141_254_4

Subsystem: Phenylalanine, tyrosine and tryptophan biosynthesis